One subsystem of SRR9205642.asm1 (Gibbons-Lab/2021_microbiome_course_data), a genome-scale metabolic model of an organism or community that the file does not name: 7 reactions and 4 genes.
The model file names no subsystems; reactions are grouped by the subsystem or pathway that their identifiers have in BiGG, VMH, KEGG or MetaCyc, so a group may be only a fragment of its pathway.

reaction | equation | compartment | EC | gene rule | PMID
3  nucleotidase  3  AMP | 3 AMP + H2O <=> Adenosine + Phosphate | cytosol | 3.1.3.6 | k141_37_3 | -
3  nucleotidase  3  UMP | 3 UMP + H2O <=> Phosphate + Uridine | cytosol | 3.1.3.6 | k141_37_3 or k141_44_162 | -
3  nucleotidase  3  cMP | 3 CMP + H2O <=> Cytidine + Phosphate | cytosol | 3.1.3.6 | k141_37_3 or k141_44_162 | -
3  nucleotidase  guanosine 3  phosphate | Guanosine 3 phosphate + H2O <=> Guanosine + Phosphate | cytosol | 3.1.3.6 | k141_37_3 or k141_44_162 | -
Deoxycytidine kinase | ATP + Deoxycytidine => ADP + DCMP + H+ | cytosol | 2.7.1.145, 2.7.1.213, 2.7.1.74 | k141_44_366 | -
Phosphoribosylformylglycinamidine synthase | ATP + N2-Formyl-N1-(5-phospho-D-ribosyl)glycinamide + L-Glutamine + H2O => ADP + 2-(Formamido)-N1-(5-phospho-D-ribosyl)acetamidine + L-Glutamate + 2 H+ + Phosphate | cytosol | 6.3.5.3 | k141_30_21 | -
Uricase | 2 H2O + O2 + Urate => Allantoin + CO2 + Hydrogen peroxide | cytosol | 1.7.3.3 | - | -

Genes: k141_37_3, k141_44_162, k141_44_366, k141_30_21

Subsystem: Nucleotides and nucleic acids